Thiamine metabolism - Brucella melitensis ATCC 23457
KEGG pathway bmi00730
Organism: Brucella melitensis ATCC 23457 (Prokaryotes > Bacteria > Alphaproteobacteria > Brucella)
Genes are placed on KEGG's reference pathway by orthology. The organism may not use every step.
Class: Metabolism > Metabolism of cofactors and vitamins

[Thiamine salvage pathway, HMP/HET => TMP (module M00899, partly present)]
1. 5-(2-Hydroxyethyl)-4-methylthiazole => 4-Methyl-5-(2-phosphooxyethyl)thiazole. Reaction R04448. No gene is listed for this step.
2. New starting compound: 4-Amino-5-hydroxymethyl-2-methylpyrimidine => 4-Amino-2-methyl-5-(phosphooxymethyl)pyrimidine. ATP + 4-Amino-5-hydroxymethyl-2-methylpyrimidine <=> ADP + 4-Amino-2-methyl-5-(phosphooxymethyl)pyrimidine (R03471, EC 2.7.1.49). Catalysed by hydroxymethylpyrimidine/phosphomethylpyrimidine kinase: thiD (BMEA_A0225).
3. 4-Amino-2-methyl-5-(phosphooxymethyl)pyrimidine => 4-Amino-5-hydroxymethyl-2-methylpyrimidine diphosphate. ATP + 4-Amino-2-methyl-5-(phosphooxymethyl)pyrimidine <=> ADP + 4-Amino-5-hydroxymethyl-2-methylpyrimidine diphosphate (R04509, EC 2.7.4.7). Catalysed by hydroxymethylpyrimidine/phosphomethylpyrimidine kinase: thiD.
4. 4-Amino-5-hydroxymethyl-2-methylpyrimidine diphosphate + 4-Methyl-5-(2-phosphooxyethyl)thiazole => Thiamin monophosphate. 4-Amino-5-hydroxymethyl-2-methylpyrimidine diphosphate + 4-Methyl-5-(2-phosphooxyethyl)thiazole <=> Diphosphate + Thiamin monophosphate (R03223, EC 2.5.1.3). Catalysed by thiamine-phosphate pyrophosphorylase: BMEA_A0221, BMEA_A1760.

[Further reactions]
1-Deoxy-D-xylulose 5-phosphate + Iminoglycine + Thiocarboxy-[sulfur-carrier protein] => 2-[(2R,5Z)-2-Carboxy-4-methylthiazol-5(2H)-ylidene]ethyl phosphate. 1-Deoxy-D-xylulose 5-phosphate + Iminoglycine + Thiocarboxy-[sulfur-carrier protein] <=> 2-[(2R,5Z)-2-Carboxy-4-methylthiazol-5(2H)-ylidene]ethyl phosphate + Sulfur-carrier protein + 2 H2O (R10247, EC 2.8.1.10). Catalysed by thiazole synthase: BMEA_A0222.
4-Amino-5-hydroxymethyl-2-methylpyrimidine diphosphate + 2-(2-Carboxy-4-methylthiazol-5-yl)ethyl phosphate => Thiamin monophosphate. 4-Amino-5-hydroxymethyl-2-methylpyrimidine diphosphate + 2-(2-Carboxy-4-methylthiazol-5-yl)ethyl phosphate <=> Thiamin monophosphate + Diphosphate + CO2 (R10712, EC 2.5.1.3). Catalysed by thiamine-phosphate pyrophosphorylase: BMEA_A0221, BMEA_A1760.
Glycine => Iminoglycine. Glycine + Oxygen <=> Iminoglycine + Hydrogen peroxide (R07463, EC 1.4.3.19). Catalysed by glycine oxidase: thiO (BMEA_A0224).
Thiamin monophosphate => Thiamine. Thiamin monophosphate + H2O <=> Thiamine + Orthophosphate (R02135, EC 3.1.3.1). Catalysed by alkaline phosphatase: BMEA_A1244.
Thiamine => Thiamin diphosphate. ATP + Thiamine <=> AMP + Thiamin diphosphate (R00619, EC 2.7.6.2). Catalysed by thiamine pyrophosphokinase: BMEA_A1808.
Thiamin diphosphate => Thiamin triphosphate. Thiamin diphosphate + ADP <=> Thiamin triphosphate + AMP (R11319, EC 2.7.4.3). Catalysed by adenylate kinase: BMEA_A0764, BMEA_A1257.
Thiamine => 4-Amino-5-hydroxymethyl-2-methylpyrimidine + 5-(2-Hydroxyethyl)-4-methylthiazole. Thiamine + H2O <=> 4-Amino-5-hydroxymethyl-2-methylpyrimidine + 5-(2-Hydroxyethyl)-4-methylthiazole + H+ (R02133, EC 3.5.99.2). Catalysed by thiaminase (transcriptional activator TenA): BMEA_A0219.
4-Amino-5-aminomethyl-2-methylpyrimidine => 4-Amino-5-hydroxymethyl-2-methylpyrimidine. 4-Amino-5-aminomethyl-2-methylpyrimidine + H2O <=> 4-Amino-5-hydroxymethyl-2-methylpyrimidine + Ammonia (R09993, EC 3.5.99.2). Catalysed by thiaminase (transcriptional activator TenA): BMEA_A0219.
D-Glyceraldehyde 3-phosphate + Pyruvate => 1-Deoxy-D-xylulose 5-phosphate. Pyruvate + D-Glyceraldehyde 3-phosphate <=> 1-Deoxy-D-xylulose 5-phosphate + CO2 (R05636, EC 2.2.1.7). Catalysed by 1-deoxy-D-xylulose-5-phosphate synthase: dxs (BMEA_A0469).
[Enzyme]-cysteine + L-Cysteine => [Enzyme]-S-sulfanylcysteine. [Enzyme]-cysteine + L-Cysteine <=> [Enzyme]-S-sulfanylcysteine + L-Alanine (R07460, EC 2.8.1.7). Catalysed by cysteine desulfurase: BMEA_A0968.
